Drug metabolism in Enterococcus faecalis T19
Subsystem of AGORA2 Enterococcus faecalis T19, a genome-scale metabolic model of Enterococcus faecalis T19, version 2.01. It holds 6 reactions and 7 genes.

1. Alkaline Phosphatase (Fostamatinib)
   O2 + R788 (Fostamatinib) -> CO2 + H+ + phosphate + R406  (cytosol)
   Genes: 1169300.3.2702.peg

2. Chloramphenicol Microbiota nitroreduction
   Chloramphenicol + H+ + NADPH <-> H2O + NADP+ + Nitrosochloramphenicol  (cytosol)
   Genes: 1169300.3.324.peg

3. Clonazepam Microbiota nitroreduction
   Clonazepam + 3 H+ + 3 NADPH <-> 7-Aminoclonazepam + 2 H2O + 3 NADP+  (cytosol)
   Genes: 1169300.3.324.peg

4. Cytidine Deaminase (Gemcitabine)
   Gemcitabine + H2O + H+ -> 2,2-Difluorodeoxyuridine + Ammonium  (cytosol)
   Genes: 1169300.3.164.peg

5. Cytosine Deaminase (5-Fluorocytosine)
   5-Fluorocytosine + H2O + H+ -> 5-Fluorouracil + Ammonium  (cytosol)
   Genes: 1169300.3.1018.peg or 1169300.3.1019.peg or 1169300.3.303.peg or 1169300.3.313.peg

6. Nitrazepam Microbiota nitroreduction
   3 H+ + 3 NADPH + Nitrazepam, Benzalin, Neozepam <-> 7-Amino Nitrozepam + 2 H2O + 3 NADP+  (cytosol)
   Genes: 1169300.3.324.peg

Genes: 1169300.3.2702.peg, 1169300.3.324.peg, 1169300.3.164.peg, 1169300.3.1018.peg, 1169300.3.1019.peg, 1169300.3.303.peg, 1169300.3.313.peg